Galactose metabolism in Gardnerella vaginalis
Subsystem of 2702.465 (emmamglass/bacterialvaginosis_interactions), a genome-scale metabolic model of Gardnerella vaginalis. It holds 4 reactions and 9 genes.
The model file names no subsystems; reactions are grouped by the subsystem or pathway that their identifiers have in BiGG, VMH, KEGG or MetaCyc, so a group may be only a fragment of its pathway.
Gene identifiers with a prefix, such as bbp:BBPR_0482, appear to be sequence matches in KEGG and can belong to other species.

reaction | equation | compartment | EC | gene rule | PMID
rxn35560_c: Lactose galactohydrolase | beta-Lactose + H2O <=> beta D-Galactose + ALPHA-D-GLUCOSE | cytosol | 3.2.1.108 | bbp:BBPR_0482 or alus:STSP2_02529 or stv:V470_03170 or lrs:PX52LOC_03356 | -
rxn33488_c: Sucrose Alpha-Glucohydrolase | Sucrose + H2O <=> D-Fructose + ALPHA-D-GLUCOSE | cytosol | 3.2.1.10, 3.2.1.20, 3.2.1.26 | psn:Pedsa_0519 or gva:HMPREF0424_1332 | -
rxn00701_c: UDPglucose:alpha-D-galactose-1-phosphate uridylyltransferase | UDP-glucose + D-Galactose 1-phosphate <=> UDP-galactose + Glucose-1-phosphate | cytosol | 2.7.7.12 | gvh:HMPREF9231_0439 | -
rxn00358_c: UDP-D-galactopyranose furanomutase | UDP-galactose <=> UDP-D-galacto-1,4-furanose | cytosol | 5.4.99.9 | gva:HMPREF0424_1179 or agv:OJF2_40660 | -